A KEGG organism pathway
Organism: Citrobacter freundii complex sp. CFNIH3 (Prokaryotes > Bacteria > Enterobacteria > Citrobacter) (part 6 of 10)
Derived from the reference map by orthology, which does not show that the pathway is active here.

[Reaction sequence 85 (genes listed for only part of it)]
Step 8: L-threo-3-Methylaspartate <=> Mesaconate. L-threo-3-Methylaspartate <=> Mesaconate + Ammonia (R03696, EC 4.3.1.2). Catalysed by methylaspartate ammonia-lyase: C2U38_07700.
Step 9: Mesaconate <=> 2-Methylfumaryl-CoA. Reaction R10904. No gene is listed for this step.
Step 10: 2-Methylfumaryl-CoA <=> L-erythro-3-Methylmalyl-CoA. Reaction R05076. No gene is listed for this step.
Step 11: L-erythro-3-Methylmalyl-CoA <=> Glyoxylate. Reaction R00934. No gene is listed for this step.
Step 12: Glyoxylate + Acetyl-CoA <=> L-Malyl-CoA. Reaction R00473. No gene is listed for this step.
Step 13: L-Malyl-CoA <=> (S)-Malate. Reaction R10612. No gene is listed for this step.
Step 14: (S)-Malate <=> Oxaloacetate. Reaction R00342 (C2U38_23090), as in step 10 of reaction sequence 4.

[Reaction sequence 86 (genes listed for only part of it)]
Step 1: Uroporphyrinogen III <=> Precorrin 2. Reaction R03194 (cobA, C2U38_25560), as in step 6 of reaction sequence 24.
Step 2: Precorrin 2 <=> Precorrin 3A. S-Adenosyl-L-methionine + Precorrin 2 <=> S-Adenosyl-L-homocysteine + Precorrin 3A + H+ (R03948, EC 2.1.1.130). Catalysed by precorrin-2/cobalt-factor-2 C20-methyltransferase: C2U38_15235.
Step 3: Precorrin 3A <=> Precorrin 3B. Reaction R05217. No gene is listed for this step.
Step 4: Precorrin 3B <=> Precorrin 4. S-Adenosyl-L-methionine + Precorrin 3B <=> S-Adenosyl-L-homocysteine + Precorrin 4 (R05180, EC 2.1.1.131). Catalysed by precorrin-3B C17-methyltransferase / cobalt-factor III methyltransferase: cobJ.
Step 5: Precorrin 4 <=> Precorrin 5. S-Adenosyl-L-methionine + Precorrin 4 <=> S-Adenosyl-L-homocysteine + Precorrin 5 (R05181, EC 2.1.1.133). Catalysed by precorrin-4/cobalt-precorrin-4 C11-methyltransferase: cbiF.
Step 6: Precorrin 5 <=> Precorrin 6X. Reaction R05219. No gene is listed for this step.
Step 7: Precorrin 6X <=> Precorrin 6Y. Precorrin 6Y + NADP+ <=> Precorrin 6X + NADPH + H+ (R05150, EC 1.3.1.54). Catalysed by precorrin-6A/cobalt-precorrin-6A reductase: C2U38_15245.
Step 8: Precorrin 6Y <=> Precorrin 8X. Reaction R05149. No gene is listed for this step.
Step 9: Precorrin 8X <=> Hydrogenobyrinate (R05177, EC 5.4.99.61). Catalysed by precorrin-8X/cobalt-precorrin-8 methylmutase: C2U38_15280.
Step 10: Hydrogenobyrinate <=> Hydrogenobyrinate a,c diamide. Hydrogenobyrinate + 2 L-Glutamine + 2 ATP + 2 H2O <=> Hydrogenobyrinate a,c diamide + 2 Orthophosphate + 2 L-Glutamate + 2 ADP (R05224, EC 6.3.5.9). Catalysed by cobyrinic acid a,c-diamide synthase: C2U38_15290.
Step 11: Hydrogenobyrinate a,c diamide <=> Cob(II)yrinate a,c diamide. Reaction R05227. No gene is listed for this step.

[Reaction sequence 87 (genes listed for only part of it)]
Step 1: Oxaloacetate + Propanoyl-CoA <=> 2-Methylcitrate. Reaction R00931. No gene is listed for this step.
Step 2: 2-Methylcitrate <=> 2-Methyl-trans-aconitate. Reaction R11263. No gene is listed for this step.
Step 3: 2-Methyl-trans-aconitate <=> (Z)-But-2-ene-1,2,3-tricarboxylate. Reaction R11264. No gene is listed for this step.
Step 4: (Z)-But-2-ene-1,2,3-tricarboxylate <=> (2S,3R)-3-Hydroxybutane-1,2,3-tricarboxylate. (2S,3R)-3-Hydroxybutane-1,2,3-tricarboxylate <=> (Z)-But-2-ene-1,2,3-tricarboxylate + H2O (R04425, EC 4.2.1.99). Catalysed by aconitate hydratase 2 / 2-methylisocitrate dehydratase: acnB; aconitate hydratase A / 2-methylisocitrate dehydratase: acnA.
Step 5: (2S,3R)-3-Hydroxybutane-1,2,3-tricarboxylate <=> Succinate. (2S,3R)-3-Hydroxybutane-1,2,3-tricarboxylate <=> Pyruvate + Succinate (R00409, EC 4.1.3.30). Catalysed by isocitrate/methylisocitrate lyase: C2U38_24365.
Step 6: Succinate <=> Fumarate. Reaction R02164 (C2U38_07570, sdhB, sdhC, sdhD, C2U38_01830, C2U38_01825, C2U38_01820, C2U38_01815), as in step 8 of reaction sequence 4.
Step 7: Fumarate <=> (S)-Malate. Reaction R01082 (C2U38_13135, C2U38_07675, C2U38_12590, C2U38_23465, fumC, C2U38_20855), as in step 9 of reaction sequence 4.
Step 8: (S)-Malate <=> Oxaloacetate. Reaction R00342 (C2U38_23090), as in step 10 of reaction sequence 4. Alternatively: Reaction R00361 (mqo), as in step 10 of reaction sequence 4.

[Reaction sequence 88 (genes listed for only part of it)]
Step 1: AMP <=> IMP. Reaction R00181. No gene is listed for this step.
Step 2: IMP <=> Inosine. IMP + H2O <=> Inosine + Orthophosphate (R01126, EC 3.1.3.5, 3.1.3.-). Catalysed by 5'-nucleotidase: C2U38_07325; 5'/3'-nucleotidase: C2U38_19945; 5'-nucleotidase / UDP-sugar diphosphatase: ushA (C2U38_06040); GMP/IMP 5'-nucleotidase: C2U38_00960.
Step 3: From the substrate of step 1: AMP <=> Adenosine. AMP + H2O <=> Adenosine + Orthophosphate (R00183, EC 3.1.3.5). Catalysed by 5'-nucleotidase: C2U38_07325; 5'/3'-nucleotidase: C2U38_19945; 5'-nucleotidase / UDP-sugar diphosphatase: ushA.
Step 4: Adenosine <=> Inosine. Adenosine + H2O <=> Inosine + Ammonia (R01560, EC 3.5.4.4). Catalysed by adenosine deaminase: C2U38_12620; purine-nucleoside/S-methyl-5'-thioadenosine phosphorylase / adenosine deaminase: C2U38_18750.
Step 5: Inosine <=> Hypoxanthine. Inosine + Orthophosphate <=> Hypoxanthine + alpha-D-Ribose 1-phosphate (R01863, EC 2.4.2.1). Catalysed by purine-nucleoside phosphorylase: deoD (C2U38_03225), deoD (C2U38_09035); purine-nucleoside/S-methyl-5'-thioadenosine phosphorylase / adenosine deaminase: C2U38_18750; purine/pyrimidine-nucleoside phosphorylase: C2U38_05440.
Step 6: Hypoxanthine <=> Xanthine. Reaction R01768 or R01769. No gene is listed for this step.
Step 7: Xanthine <=> Urate. Reaction R02103 or R02107. No gene is listed for this step.

[Reaction sequence 89 (genes listed for only part of it)]
Step 1: L-Glutamate <=> 4-Aminobutanoate. Reaction R00261. No gene is listed for this step.
Step 2: 4-Aminobutanoate <=> Succinate semialdehyde. 4-Aminobutanoate + 2-Oxoglutarate <=> Succinate semialdehyde + L-Glutamate (R01648, EC 2.6.1.19). Catalysed by 4-aminobutyrate aminotransferase: C2U38_13035; 4-aminobutyrate aminotransferase / (S)-3-amino-2-methylpropionate transaminase / 5-aminovalerate transaminase: C2U38_19300.
Step 3: Succinate semialdehyde <=> Succinate. Succinate semialdehyde + NAD+ + H2O <=> Succinate + NADH + H+ (R00713, EC 1.2.1.16, 1.2.1.24). Catalysed by succinate-semialdehyde dehydrogenase / glutarate-semialdehyde dehydrogenase: C2U38_19295; succinate-semialdehyde dehydrogenase: C2U38_12225. Alternatively: Succinate semialdehyde + NADP+ + H2O <=> Succinate + NADPH + H+ (R00714, EC 1.2.1.16, 1.2.1.79). Catalysed by succinate-semialdehyde dehydrogenase / glutarate-semialdehyde dehydrogenase: C2U38_19295; succinate-semialdehyde dehydrogenase: C2U38_12225.

[Reaction sequence 90 (genes listed for only part of it)]
Step 1: Tetrahydrofolate <=> 5,10-Methylenetetrahydrofolate. 5,10-Methylenetetrahydrofolate + Glycine + H2O <=> Tetrahydrofolate + L-Serine (R00945, EC 2.1.2.1). Catalysed by glycine hydroxymethyltransferase: C2U38_18520.
Step 2: 5,10-Methylenetetrahydrofolate <=> 5,10-Methenyltetrahydrofolate. 5,10-Methylenetetrahydrofolate + NADP+ <=> 5,10-Methenyltetrahydrofolate + NADPH (R01220, EC 1.5.1.5). Catalysed by methylenetetrahydrofolate dehydrogenase (NADP+) / methenyltetrahydrofolate cyclohydrolase: C2U38_06220.
Step 3: 5,10-Methenyltetrahydrofolate <=> 10-Formyltetrahydrofolate. 5,10-Methenyltetrahydrofolate + H2O <=> 10-Formyltetrahydrofolate + H+ (R01655, EC 3.5.4.9). Catalysed by methylenetetrahydrofolate dehydrogenase (NADP+) / methenyltetrahydrofolate cyclohydrolase: C2U38_06220.
Step 4: 10-Formyltetrahydrofolate <=> Tetrahydrofolate. Reaction R00943. No gene is listed for this step.

[Reaction sequence 91 (genes listed for only part of it)]
Step 1: Pyruvate <=> (R)-2-Methylmalate. Reaction R07399. No gene is listed for this step.
Step 2: (R)-2-Methylmalate <=> 2-Methylmaleate. (R)-2-Methylmalate <=> 2-Methylmaleate + H2O (R03896, EC 4.2.1.35). Catalysed by 3-isopropylmalate/(R)-2-methylmalate dehydratase large subunit: leuC; 3-isopropylmalate/(R)-2-methylmalate dehydratase small subunit: leuD.
Step 3: 2-Methylmaleate <=> D-erythro-3-Methylmalate. 2-Methylmaleate + H2O <=> D-erythro-3-Methylmalate (R03898, EC 4.2.1.35). Catalysed by 3-isopropylmalate/(R)-2-methylmalate dehydratase large subunit: leuC; 3-isopropylmalate/(R)-2-methylmalate dehydratase small subunit: leuD.
Step 4: D-erythro-3-Methylmalate <=> 2-Oxobutanoate. 2-Oxobutanoate + CO2 + NADH + H+ <=> D-erythro-3-Methylmalate + NAD+ (R00994, EC 1.1.1.85). Catalysed by 3-isopropylmalate dehydrogenase: leuB.

[Reaction sequence 92 (genes listed for only part of it)]
Step 1: L-Methionine <=> S-Adenosyl-L-methionine. Orthophosphate + Diphosphate + S-Adenosyl-L-methionine <=> ATP + L-Methionine + H2O (R00177, EC 2.5.1.6). Catalysed by S-adenosylmethionine synthetase: metK (C2U38_20930).
Step 2: S-Adenosyl-L-methionine <=> S-Adenosyl-L-homocysteine. Reaction R10404. No gene is listed for this step.
Step 3: S-Adenosyl-L-homocysteine <=> S-Ribosyl-L-homocysteine. S-Adenosyl-L-homocysteine + H2O <=> S-Ribosyl-L-homocysteine + Adenine (R00194, EC 3.2.2.9). Catalysed by adenosylhomocysteine nucleosidase: C2U38_04130.
Step 4: S-Ribosyl-L-homocysteine <=> L-Homocysteine. S-Ribosyl-L-homocysteine <=> (S)-4,5-Dihydroxypentane-2,3-dione + L-Homocysteine (R01291, EC 4.4.1.21). Catalysed by S-ribosylhomocysteine lyase: C2U38_19435.
Step 5: L-Homocysteine <=> L-Cystathionine. Reaction R10305. No gene is listed for this step.
Step 6: L-Cystathionine <=> L-Cysteine. Reaction R01001. No gene is listed for this step.

[Reaction sequence 93 (genes listed for only part of it)]
Step 1: L-Arginine <=> Agmatine. L-Arginine <=> Agmatine + CO2 (R00566, EC 4.1.1.19). Catalysed by arginine decarboxylase: C2U38_23495; arginine decarboxylase: C2U38_20910.
Step 2: Agmatine <=> Putrescine. Agmatine + H2O <=> Putrescine + Urea (R01157, EC 3.5.3.11). Catalysed by agmatinase: speB (C2U38_20905).
Step 3: New starting compound: S-Adenosyl-L-methionine <=> S-Adenosylmethioninamine. Reaction R00178. No gene is listed for this step.
Step 4: S-Adenosylmethioninamine + Putrescine <=> Spermidine. Reaction R01920. No gene is listed for this step.

[Reaction sequence 94 (genes listed for only part of it)]
Step 1: GMP <=> Guanosine. GMP + H2O <=> Guanosine + Orthophosphate (R01227, EC 3.1.3.5, 3.1.3.-). Catalysed by 5'-nucleotidase: C2U38_07325; 5'/3'-nucleotidase: C2U38_19945; 5'-nucleotidase / UDP-sugar diphosphatase: ushA; GMP/IMP 5'-nucleotidase: C2U38_00960.
Step 2: Guanosine <=> Guanine. Guanosine + Orthophosphate <=> Guanine + alpha-D-Ribose 1-phosphate (R02147, EC 2.4.2.1). Catalysed by purine-nucleoside phosphorylase: deoD; purine-nucleoside/S-methyl-5'-thioadenosine phosphorylase / adenosine deaminase: C2U38_18750; purine/pyrimidine-nucleoside phosphorylase: C2U38_05440.
Step 3: Guanine <=> Xanthine. Reaction R01676. No gene is listed for this step.
Step 4: Xanthine <=> Urate. Reaction R02103 or R02107. No gene is listed for this step.

[Reaction sequence 95 (genes listed for only part of it)]
Step 1: Sedoheptulose 7-phosphate <=> D-glycero-alpha-D-manno-Heptose 7-phosphate (R09769, EC 5.3.1.28). Catalysed by D-sedoheptulose 7-phosphate isomerase: gmhA.
Step 2: D-glycero-alpha-D-manno-Heptose 7-phosphate <=> D-glycero-alpha-D-manno-Heptose 1,7-bisphosphate. Reaction R09770. No gene is listed for this step.
Step 3: D-glycero-alpha-D-manno-Heptose 1,7-bisphosphate <=> D-glycero-alpha-D-manno-Heptose 1-phosphate. D-glycero-alpha-D-manno-Heptose 1,7-bisphosphate + H2O <=> D-glycero-alpha-D-manno-Heptose 1-phosphate + Orthophosphate (R09771, EC 3.1.3.83). Catalysed by D-glycero-D-manno-heptose 1,7-bisphosphate phosphatase: C2U38_04335.
Step 4: D-glycero-alpha-D-manno-Heptose 1-phosphate <=> GDP-D-glycero-alpha-D-manno-heptose. Reaction R09772. No gene is listed for this step.

[Further reactions]
- 3-Oxopropanoate <=> 3-Hydroxypropanoate. 3-Hydroxypropanoate + NADP+ <=> 3-Oxopropanoate + NADPH + H+ (R09289, EC 1.1.1.-). Catalysed by 3-hydroxy acid dehydrogenase / malonic semialdehyde reductase: C2U38_12350.
- 3-Hydroxypropionyl-CoA <=> Propenoyl-CoA. 3-Hydroxypropionyl-CoA <=> Propenoyl-CoA + H2O (R03045, EC 4.2.1.17). Catalysed by 3-hydroxyacyl-CoA dehydrogenase / enoyl-CoA hydratase / 3-hydroxybutyryl-CoA epimerase: fadJ; 3-hydroxyacyl-CoA dehydrogenase / enoyl-CoA hydratase / 3-hydroxybutyryl-CoA epimerase / enoyl-CoA isomerase: fadB.
- Propenoyl-CoA <=> Propanoyl-CoA. Propanoyl-CoA + NADP+ <=> Propenoyl-CoA + NADPH + H+ (R00919, EC 1.3.1.-). Catalysed by acrylyl-CoA reductase (NADPH): C2U38_23180.
- (R)-Methylmalonyl-CoA <=> Succinyl-CoA (R00833, EC 5.4.99.2). Catalysed by methylmalonyl-CoA mutase: C2U38_20755.
- 2-Hydroxymuconate <=> gamma-Oxalocrotonate (R03966, EC 5.3.2.6). Catalysed by 4-oxalocrotonate tautomerase: C2U38_11970, C2U38_12930.
- 2-Hydroxy-5-methyl-cis,cis-muconate <=> 2-Oxo-5-methyl-cis-muconate (R05389, EC 5.3.2.6). Catalysed by 4-oxalocrotonate tautomerase: C2U38_11970, C2U38_12930.
- Propanal <=> Propanoyl-CoA. Propanal + NAD+ + CoA <=> Propanoyl-CoA + NADH + H+ (R09097, EC 1.2.1.87). Catalysed by propionaldehyde dehydrogenase: C2U38_15370.
- 3-Oxo-OPC8-CoA <=> OPC6-CoA. OPC6-CoA + Acetyl-CoA <=> CoA + 3-Oxo-OPC8-CoA (R07891, EC 2.3.1.16). Catalysed by acetyl-CoA acyltransferase: fadI, fadA.
- 3-Oxo-OPC6-CoA <=> OPC4-CoA. OPC4-CoA + Acetyl-CoA <=> CoA + 3-Oxo-OPC6-CoA (R07895, EC 2.3.1.16). Catalysed by acetyl-CoA acyltransferase: fadI, fadA.
- 3-Oxo-OPC4-CoA <=> (+)-7-Isojasmonic acid CoA. (+)-7-Isojasmonic acid CoA + Acetyl-CoA <=> CoA + 3-Oxo-OPC4-CoA (R07899, EC 2.3.1.16). Catalysed by acetyl-CoA acyltransferase: fadI, fadA.
- 5'-Methylthioadenosine <=> 5-Methylthio-D-ribose. 5'-Methylthioadenosine + H2O <=> Adenine + 5-Methylthio-D-ribose (R01401, EC 3.2.2.9). Catalysed by adenosylhomocysteine nucleosidase: C2U38_04130.
- 5'-Methylthioadenosine <=> S-Methyl-5-thio-D-ribose 1-phosphate. 5'-Methylthioadenosine + Orthophosphate <=> Adenine + S-Methyl-5-thio-D-ribose 1-phosphate (R01402, EC 2.4.2.28). Catalysed by purine-nucleoside/S-methyl-5'-thioadenosine phosphorylase / adenosine deaminase: C2U38_18750.
- 4-Methylthio-2-oxobutanoic acid <=> L-Methionine. 4-Methylthio-2-oxobutanoic acid + L-Glutamate <=> L-Methionine + 2-Oxoglutarate (R07396, EC 2.6.1.57). Catalysed by aromatic-amino-acid transaminase: C2U38_23860.
- trans-Anhydromevalonate 5-phosphate <=> Isopentenyl phosphate. trans-Anhydromevalonate 5-phosphate <=> Isopentenyl phosphate + CO2 (R12895, EC 4.1.1.126). Catalysed by flavin prenyltransferase: C2U38_17055.
- L-Lysine <=> D-Lysine (R00460, EC 5.1.1.10). Catalysed by amino-acid racemase: C2U38_20445.
- 2-Oxoadipate <=> (R)-2-Hydroxyglutarate. 2-Oxoadipate + Oxygen <=> (R)-2-Hydroxyglutarate + CO2 (R13011, EC 1.13.11.93). Catalysed by 2-oxoadipate dioxygenase/decarboxylase: C2U38_11690.
- (R)-2-Hydroxyglutarate <=> 2-Oxoglutarate (R13036, EC 1.1.-.-). Catalysed by (R)-2-hydroxyglutarate dehydrogenase: C2U38_13265.
- Hydroxypyruvate <=> D-Glycerate. D-Glycerate + NAD+ <=> Hydroxypyruvate + NADH + H+ (R01388, EC 1.1.1.81). Catalysed by glyoxylate/hydroxypyruvate/2-ketogluconate reductase: C2U38_00100; glyoxylate/hydroxypyruvate reductase: C2U38_09185.
- D-Glycerate <=> 2-Phospho-D-glycerate. D-Glycerate + ATP <=> 2-Phospho-D-glycerate + ADP (R08572, EC 2.7.1.165). Catalysed by glycerate 2-kinase: C2U38_20140, C2U38_22575.
- 2-Phosphoglycolate <=> Glycolate. 2-Phosphoglycolate + H2O <=> Glycolate + Orthophosphate (R01334, EC 3.1.3.18). Catalysed by phosphoglycolate phosphatase: C2U38_01035.
- Hydroxypyruvate <=> D-Glycerate. D-Glycerate + NADP+ <=> Hydroxypyruvate + NADPH + H+ (R01392, EC 1.1.1.79, 1.1.1.81). Catalysed by glyoxylate/hydroxypyruvate/2-ketogluconate reductase: C2U38_00100; glyoxylate/hydroxypyruvate reductase: C2U38_09185.
- Uridine <=> alpha-D-Ribose 1-phosphate. Uridine + Orthophosphate <=> Uracil + alpha-D-Ribose 1-phosphate (R01876, EC 2.4.2.2, 2.4.2.3). Catalysed by uridine phosphorylase: C2U38_25440; purine/pyrimidine-nucleoside phosphorylase: C2U38_05440.
- D-Ribulose 1-phosphate <=> Glycerone phosphate. D-Ribulose 1-phosphate <=> Glycerone phosphate + Glycolaldehyde (R12696, EC 4.1.2.17). Catalysed by L-fuculose-phosphate aldolase: fucA (C2U38_20210).
- D-Xylulose <=> D-Xylulose 5-phosphate. ATP + D-Xylulose <=> ADP + D-Xylulose 5-phosphate (R01639, EC 2.7.1.17). Catalysed by xylulokinase: C2U38_00045.
- 5-Carboxy-2-pentenoyl-CoA <=> (3S)-3-Hydroxyadipyl-CoA. 5-Carboxy-2-pentenoyl-CoA + H2O <=> (3S)-3-Hydroxyadipyl-CoA (R06942, EC 4.2.1.17). Catalysed by 3-hydroxyacyl-CoA dehydrogenase / enoyl-CoA hydratase / 3-hydroxybutyryl-CoA epimerase: fadJ; 3-hydroxyacyl-CoA dehydrogenase / enoyl-CoA hydratase / 3-hydroxybutyryl-CoA epimerase / enoyl-CoA isomerase: fadB.
- (3S)-3-Hydroxyadipyl-CoA <=> 3-Oxoadipyl-CoA. (3S)-3-Hydroxyadipyl-CoA + NAD+ <=> 3-Oxoadipyl-CoA + NADH + H+ (R06941, EC 1.1.1.157, 1.1.1.35). Catalysed by 3-hydroxybutyryl-CoA dehydrogenase: C2U38_12090; 3-hydroxyacyl-CoA dehydrogenase / enoyl-CoA hydratase / 3-hydroxybutyryl-CoA epimerase: fadJ; 3-hydroxyacyl-CoA dehydrogenase / enoyl-CoA hydratase / 3-hydroxybutyryl-CoA epimerase / enoyl-CoA isomerase: fadB.
- 3-Oxoadipyl-CoA <=> Succinyl-CoA. Succinyl-CoA + Acetyl-CoA <=> CoA + 3-Oxoadipyl-CoA (R00829, EC 2.3.1.16). Catalysed by acetyl-CoA acyltransferase: fadI, fadA.
- Coproporphyrin III <=> Fe-coproporphyrin III. Fe-coproporphyrin III + 2 H+ <=> Coproporphyrin III + Fe2+ (R11329, EC 4.99.1.9). Catalysed by protoporphyrin/coproporphyrin ferrochelatase: C2U38_06015.
- L-Leucine <=> 4-Methyl-2-oxopentanoate. L-Leucine + 2-Oxoglutarate <=> 4-Methyl-2-oxopentanoate + L-Glutamate (R01090, EC 2.6.1.42). Catalysed by branched-chain amino acid aminotransferase: C2U38_25720.
- Oxaloacetate <=> L-Aspartate. L-Aspartate + 2-Oxoglutarate <=> Oxaloacetate + L-Glutamate (R00355, EC 2.6.1.1). Catalysed by aspartate aminotransferase: C2U38_08750.
- Pyruvate <=> L-Alanine. L-Alanine + 2-Oxoglutarate <=> Pyruvate + L-Glutamate (R00258, EC 2.6.1.2). Catalysed by alanine-synthesizing transaminase: C2U38_16945.
- N-Acetyl-L-citrulline <=> L-Citrulline. N-Acetyl-L-citrulline + H2O <=> Acetate + L-Citrulline (R09107, EC 3.5.1.16). Catalysed by acetylornithine deacetylase: C2U38_24685.
- Anthraniloyl-CoA <=> 2-Methylquinolin-4-ol. Anthraniloyl-CoA + 2 Malonyl-CoA <=> 2-Methylquinolin-4-ol + 3 CO2 + 3 CoA (R12049, EC 2.3.1.-). Catalysed by acyl carrier protein: C2U38_00585, C2U38_00590, C2U38_09490.
- Indoleglycerol phosphate <=> Indole. Indoleglycerol phosphate <=> Indole + D-Glyceraldehyde 3-phosphate (R02340, EC 4.2.1.20). Catalysed by tryptophan synthase alpha chain: C2U38_11095; tryptophan synthase beta chain: trpB.
- Acetate <=> Acetyl-CoA. ATP + Acetate + CoA <=> AMP + Diphosphate + Acetyl-CoA (R00235, EC 6.2.1.1). Catalysed by acetyl-CoA synthetase: acs (C2U38_23765).
- CO2 <=> Formate. CO2 + Hydrogen <=> Formate (R12754, EC 1.17.98.5). Catalysed by formate dehydrogenase (hydrogenase) / hydrogen-dependent carbon dioxide reductase: C2U38_13860.
- 5,10-Methylenetetrahydrofolate <=> 5-Methyltetrahydrofolate. 5-Methyltetrahydrofolate + NAD+ <=> 5,10-Methylenetetrahydrofolate + NADH + H+ (R07168, EC 1.5.1.54). Catalysed by methylenetetrahydrofolate reductase (NADH): metF (C2U38_24750).
- Thiamin monophosphate <=> Thiamine. Thiamin monophosphate + H2O <=> Thiamine + Orthophosphate (R02135, EC 3.1.3.1, 3.1.3.100). Catalysed by alkaline phosphatase: C2U38_05400; ribosome biogenesis GTPase / thiamine phosphate phosphatase: C2U38_01865.
- Uracil <=> 5,6-Dihydrouracil. 5,6-Dihydrouracil + NAD+ <=> Uracil + NADH + H+ (R00977, EC 1.3.1.1). Catalysed by dihydropyrimidine dehydrogenase (NAD+) subunit PreT: C2U38_16235; dihydropyrimidine dehydrogenase (NAD+) subunit PreA: C2U38_16240.
- Thymine <=> (R)-5,6-Dihydrothymine. (R)-5,6-Dihydrothymine + NAD+ <=> Thymine + NADH + H+ (R11026, EC 1.3.1.1). Catalysed by dihydropyrimidine dehydrogenase (NAD+) subunit PreT: C2U38_16235; dihydropyrimidine dehydrogenase (NAD+) subunit PreA: C2U38_16240.
- L-Threonine <=> 2-Oxobutanoate. L-Threonine <=> 2-Oxobutanoate + Ammonia (R00996, EC 4.3.1.19). Catalysed by threonine dehydratase: C2U38_22505, ilvA (C2U38_25710).
- 7,8-Dihydroneopterin 3'-triphosphate <=> 6-Pyruvoyltetrahydropterin. 7,8-Dihydroneopterin 3'-triphosphate <=> 6-Pyruvoyltetrahydropterin + Triphosphate (R04286, EC 4.2.3.12). Catalysed by 6-pyruvoyltetrahydropterin/6-carboxytetrahydropterin synthase: queD.
- N-Acetyl-D-mannosamine <=> N-Acetyl-D-mannosamine 6-phosphate. ATP + N-Acetyl-D-mannosamine <=> ADP + N-Acetyl-D-mannosamine 6-phosphate (R02705, EC 2.7.1.60). Catalysed by N-acylmannosamine kinase: C2U38_23010.
- Ammonia <=> L-Glutamine. ATP + L-Glutamate + Ammonia <=> ADP + Orthophosphate + L-Glutamine (R00253, EC 6.3.1.2). Catalysed by glutamine synthetase: glnA (C2U38_25240).
- (2R)-3-Sulfolactate <=> 3-Sulfopyruvate. (2R)-3-Sulfolactate + NAD+ <=> 3-Sulfopyruvate + NADH + H+ (R07136, EC 1.1.1.37). Catalysed by malate dehydrogenase: C2U38_23090.
- L-Aspartate 4-semialdehyde <=> L-2,4-Diaminobutanoate. L-Glutamate + L-Aspartate 4-semialdehyde <=> 2-Oxoglutarate + L-2,4-Diaminobutanoate (R06977, EC 2.6.1.76). Catalysed by diaminobutyrate-2-oxoglutarate transaminase: C2U38_10815.
- 4-Maleylacetoacetate <=> 4-Fumarylacetoacetate (R03181, EC 5.2.1.2). Catalysed by maleylacetoacetate isomerase: maiA (C2U38_16185).
- O-Phospho-L-homoserine <=> L-Threonine. O-Phospho-L-homoserine + H2O <=> L-Threonine + Orthophosphate (R01466, EC 4.2.3.1). Catalysed by threonine synthase: C2U38_03345.
- Reduced FMN <=> FMN. Reduced FMN + NAD+ <=> FMN + NADH + H+ (R05705, EC 1.5.1.41). Catalysed by NAD(P)H-flavin reductase: C2U38_25385.
- Acetoacetate <=> (R)-3-Hydroxybutanoate. (R)-3-Hydroxybutanoate + NAD+ <=> Acetoacetate + NADH + H+ (R01361, EC 1.1.1.30). Catalysed by 3-hydroxybutyrate dehydrogenase: C2U38_12080.
- 1-Dephospho-KDO2-lipid A <=> 1-PEtN-KDO2-lipid A. Phosphatidylethanolamine + 1-Dephospho-KDO2-lipid A <=> Diacylglycerol + 1-PEtN-KDO2-lipid A (R12202, EC 2.7.8.43). Catalysed by lipid A ethanolaminephosphotransferase: C2U38_23510.
- L-Serine <=> Pyruvate. L-Serine <=> Pyruvate + Ammonia (R00220, EC 4.3.1.17, 4.3.1.19). Catalysed by L-serine dehydratase: C2U38_10265, C2U38_20195, C2U38_22480; threonine dehydratase: C2U38_22505, ilvA.
- 8-Amino-7-(carboxyamino)nonanoate <=> Dethiobiotin. 8-Amino-7-(carboxyamino)nonanoate + ATP <=> Dethiobiotin + ADP + Orthophosphate (R12934, EC 6.3.3.3). Catalysed by dethiobiotin synthetase: bioD, C2U38_12435.
- Decaprenol phosphate + UDP-N-acetyl-D-glucosamine <=> GlcNAc-pyrophosphoryldecaprenol. UDP-N-acetyl-D-glucosamine + Decaprenol phosphate <=> UMP + GlcNAc-pyrophosphoryldecaprenol (R12075, EC 2.7.8.35). Catalysed by UDP-GlcNAc:undecaprenyl-phosphate/decaprenyl-phosphate GlcNAc-1-phosphate transferase: C2U38_25650.
- S-Adenosyl-L-methionine <=> S-Adenosyl-L-homocysteine. S-Adenosyl-L-methionine + DNA cytosine <=> S-Adenosyl-L-homocysteine + 5-Methylcytosine in DNA (R04858, EC 2.1.1.37). Catalysed by DNA (cytosine-5)-methyltransferase 1: C2U38_01560, C2U38_10650, C2U38_14965, C2U38_24080.
- 1D-myo-Inositol 3-phosphate <=> myo-Inositol. 1D-myo-Inositol 3-phosphate + H2O <=> myo-Inositol + Orthophosphate (R01187, EC 3.1.3.25). Catalysed by myo-inositol-1(or 4)-monophosphatase: C2U38_18380.
- Glycerone <=> Glycerone phosphate. ATP + Glycerone <=> ADP + Glycerone phosphate (R01011, EC 2.7.1.29). Catalysed by glycerone kinase: dhaK (C2U38_22240).
- 6-Phospho-D-gluconate <=> 2-Dehydro-3-deoxy-6-phospho-D-gluconate. 6-Phospho-D-gluconate <=> 2-Dehydro-3-deoxy-6-phospho-D-gluconate + H2O (R02036, EC 4.2.1.12). Catalysed by phosphogluconate dehydratase: edd (C2U38_14395).
- (S)-Malate <=> Pyruvate + CO2. (S)-Malate + NADP+ <=> Pyruvate + CO2 + NADPH + H+ (R00216, EC 1.1.1.40). Catalysed by malate dehydrogenase (oxaloacetate-decarboxylating)(NADP+): C2U38_18050.
- sn-Glycerol 3-phosphate <=> 1-Acyl-sn-glycerol 3-phosphate. sn-Glycerol 3-phosphate + Acyl-CoA <=> 1-Acyl-sn-glycerol 3-phosphate + CoA (R00851, EC 2.3.1.15). Catalysed by glycerol-3-phosphate O-acyltransferase: C2U38_24225.
- 1-Acyl-sn-glycerol 3-phosphate <=> Phosphatidate. Phosphatidate + CoA <=> 1-Acyl-sn-glycerol 3-phosphate + Acyl-CoA (R02241, EC 2.3.1.51). Catalysed by 1-acyl-sn-glycerol-3-phosphate acyltransferase: C2U38_21725.
- (S)-1-Pyrroline-5-carboxylate <=> L-Proline. L-Proline + NAD+ <=> (S)-1-Pyrroline-5-carboxylate + NADH + H+ (R01248, EC 1.5.1.2). Catalysed by pyrroline-5-carboxylate reductase: C2U38_05415.
- 1,6-Anhydro-N-acetyl-beta-muramate <=> N-Acetylmuramic acid 6-phosphate. ATP + 1,6-Anhydro-N-acetyl-beta-muramate + H2O <=> ADP + N-Acetylmuramic acid 6-phosphate (R12755, EC 2.7.1.170). Catalysed by anhydro-N-acetylmuramic acid kinase: C2U38_12715.
- Prephenate <=> L-Arogenate. Oxaloacetate + L-Arogenate <=> L-Aspartate + Prephenate (R01731, EC 2.6.1.57). Catalysed by aromatic-amino-acid transaminase: C2U38_23860.
- alpha-D-Glucose 6-phosphate <=> D-Glucose 1-phosphate. D-Glucose 1-phosphate <=> alpha-D-Glucose 6-phosphate (R00959, EC 5.4.2.2). Catalysed by phosphoglucomutase: C2U38_07435, C2U38_27890.
- Pectin <=> Pectate. Pectin + n H2O <=> n Methanol + Pectate (R02362, EC 3.1.1.11). Catalysed by pectinesterase: C2U38_07975.
- Choline phosphate <=> CDP-choline. CTP + Choline phosphate <=> Diphosphate + CDP-choline (R01890, EC 2.7.7.15). Catalysed by choline-phosphate cytidylyltransferase: C2U38_04590.
- L-Ornithine <=> D-Ornithine (R00672, EC 5.1.1.10). Catalysed by amino-acid racemase: C2U38_20445.
- L-Arogenate <=> L-Phenylalanine. L-Arogenate <=> L-Phenylalanine + H2O + CO2 (R00691, EC 4.2.1.51). Catalysed by chorismate mutase / prephenate dehydratase: pheA.
- N-Acetyl-D-glucosamine <=> N-Acetyl-D-glucosamine 6-phosphate. ATP + N-Acetyl-D-glucosamine <=> ADP + N-Acetyl-D-glucosamine 6-phosphate (R01201, EC 2.7.1.59). Catalysed by N-acetylglucosamine kinase: C2U38_09735.
- L-Ornithine <=> Putrescine. L-Ornithine <=> Putrescine + CO2 (R00670, EC 4.1.1.17). Catalysed by ornithine decarboxylase: speF (C2U38_07445), C2U38_21050.
- Betaine aldehyde <=> Betaine. Betaine aldehyde + NAD+ + H2O <=> Betaine + NADH + 2 H+ (R02565, EC 1.2.1.8). Catalysed by betaine-aldehyde dehydrogenase: C2U38_13060.
- Betaine aldehyde <=> Betaine. Betaine aldehyde + NADP+ + H2O <=> Betaine + NADPH + 2 H+ (R02566, EC 1.2.1.8). Catalysed by betaine-aldehyde dehydrogenase: C2U38_13060.
- Hexadecanoic acid <=> Palmitoyl-CoA. ATP + Hexadecanoic acid + CoA <=> AMP + Palmitoyl-CoA + Diphosphate (R01280, EC 6.2.1.3). Catalysed by long-chain-fatty-acid---CoA ligase: C2U38_10310.
- Ubiquinone + NADH + H+ => Ubiquinol + NAD+. Ubiquinone + NADH + H+ + 4 H+ <=> Ubiquinol + NAD+ + 4 H+ (R11945, EC 7.1.1.2). Catalysed by NADH-quinone oxidoreductase subunit A: nuoA (C2U38_16935); NADH-quinone oxidoreductase subunit B: C2U38_16930; NADH-quinone oxidoreductase subunit E: C2U38_16920; NADH-quinone oxidoreductase subunit F: C2U38_16915; NADH-quinone oxidoreductase subunit G: C2U38_16910; NADH-quinone oxidoreductase subunit H: C2U38_16905; NADH-quinone oxidoreductase subunit I: C2U38_16900; NADH-quinone oxidoreductase subunit J: C2U38_16895; NADH-quinone oxidoreductase subunit K: C2U38_16890; NADH-quinone oxidoreductase subunit L: C2U38_16885; NADH-quinone oxidoreductase subunit M: C2U38_16880; NADH-quinone oxidoreductase subunit N: C2U38_16875; NADH-quinone oxidoreductase subunit C/D: C2U38_16925.
- D-Ribose 5-phosphate <=> 5-Phospho-alpha-D-ribose 1-diphosphate. ATP + D-Ribose 5-phosphate <=> AMP + 5-Phospho-alpha-D-ribose 1-diphosphate (R01049, EC 2.7.6.1). Catalysed by ribose-phosphate pyrophosphokinase: C2U38_10830.
- 2-Oxoadipate <=> Glutaryl-CoA. 2-Oxoadipate + CoA + NAD+ <=> Glutaryl-CoA + CO2 + NADH + H+ (R01933, EC 1.2.1.-). Catalysed by dihydrolipoyl dehydrogenase: lpdA; 2-oxoglutarate dehydrogenase E2 component (dihydrolipoamide succinyltransferase): C2U38_07585.
- Malonyl-[acyl-carrier protein] + Hexadecanoyl-[acp] <=> 3-Oxostearoyl-[acp]. Hexadecanoyl-[acp] + Malonyl-[acyl-carrier protein] <=> 3-Oxostearoyl-[acp] + Acyl-carrier protein + CO2 (R07762, EC 2.3.1.179, 2.3.1.41). Catalysed by 3-oxoacyl-[acyl-carrier-protein] synthase I: C2U38_00540, C2U38_17135; 3-oxoacyl-[acyl-carrier-protein] synthase II: C2U38_00525, C2U38_09495.
- 3-Oxostearoyl-[acp] <=> (3R)-3-Hydroxyoctadecanoyl-[acyl-carrier protein]. 3-Oxostearoyl-[acp] + NADPH + H+ <=> (3R)-3-Hydroxyoctadecanoyl-[acyl-carrier protein] + NADP+ (R07763, EC 1.1.1.100). Catalysed by 3-oxoacyl-[acyl-carrier protein] reductase: C2U38_00530, C2U38_08405, C2U38_09485.
- (3R)-3-Hydroxyoctadecanoyl-[acyl-carrier protein] <=> (2E)-Octadecenoyl-[acp]. (3R)-3-Hydroxyoctadecanoyl-[acyl-carrier protein] <=> (2E)-Octadecenoyl-[acp] + H2O (R07764, EC 2.3.1.-, 4.2.1.-). Catalysed by 3-hydroxyacyl-[acyl-carrier-protein] dehydratase: fabZ.
- (2E)-Octadecenoyl-[acp] <=> Octadecanoyl-[acyl-carrier protein]. (2E)-Octadecenoyl-[acp] + NADH + H+ <=> Octadecanoyl-[acyl-carrier protein] + NAD+ (R07765, EC 1.3.1.9). Catalysed by enoyl-[acyl-carrier protein] reductase I: C2U38_11240.

Name of this pathway: Metabolic pathways - Citrobacter freundii complex sp. CFNIH3
KEGG pathway cfq01100
